AGORA2 Streptococcus agalactiae GB00999: O-glycan degradation
Organism: Streptococcus agalactiae GB00999
4 reactions and 1 gene.

1. GD1b synthase
   CMP-N-acetyl-beta-neuraminate(2-) + ganglioside GM1 <-> CMP + GD1b + H+  (cytosol)
   Genes: SAG0378_RS0101180

2. GD2 synthase
   N-Acetyl-D-galactosaminyl-1,4-beta-N-acetylneuraminyl-2,3-alpha-D- galactosyl-1,4-beta-D-glucosylceramide + CMP-N-acetyl-beta-neuraminate(2-) <-> CMP + GD2 + H+  (cytosol)
   Genes: SAG0378_RS0101180

3. GQ1 synthase
   CMP-N-acetyl-beta-neuraminate(2-) + GT1a <-> CMP + GQ1 + H+  (cytosol)
   Genes: SAG0378_RS0101180

4. GT1b synthase
   CMP-N-acetyl-beta-neuraminate(2-) + N-acetylneuraminosyl-D-galactosyl-N-acetyl-D-galactosaminyl-(N-acetylneuraminosyl)-D-galactosyl-D-glucosylceramide dianion <-> CMP + GT1b + H+  (cytosol)
   Genes: SAG0378_RS0101180